One subsystem of Synechocystis sp. PCC 6803 (krotlkpt/syn6803), a genome-scale metabolic model of Synechocystis sp. PCC 6803: 3 reactions and 4 genes.
The model file names no subsystems; reactions are grouped by the subsystem or pathway that their identifiers have in BiGG, VMH, KEGG or MetaCyc, so a group may be only a fragment of its pathway.

1. Anthranilate synthase (NH3), EC 4.1.3.27
   Chorismate + NH3 → Anthranilate + Pyruvate + H2O + H+  (cytosol)
   Genes: slr0055 and slr0738

2. Prephenate transaminase (glutamate donor)
   L-Glutamate + Prephenate + H+ → L-Arogenate + 2-Oxoglutarate  (cytosol)
   Genes: slr0032

3. L-Arogenate hydro-lyase, EC 4.2.1.51, 4.2.1.91
   L-Arogenate → CO2 + H2O + L-Phenylalanine  (cytosol)
   Genes: sll1662

Subsystem: Phenylalanine, tyrosine and tryptophan biosynthesis